One subsystem of Path2Models BMID000000142398, a genome-scale metabolic model of Chlamydia trachomatis L1/115: 2 reactions and 7 genes.
The model assigns no subsystems; reactions are grouped by the KEGG pathway of their KEGG reaction, so a group may be only a fragment of its pathway. Arrows are two-way because the pipeline did not curate directions.

1. acyl-CoA:1-acyl-sn-glycerol-3-phosphate 2-O-acyltransferase, EC 2.3.1.51
   a 1,2-diacylglycerol-3-phosphate + CoA <=> 1-acyl-sn-glycerol 3-phosphate + acyl-CoA  (intracellular)
   Genes: L1115_00473 or L1115_00824 or MetaCyc_GJU4_480_MONOMER or MetaCyc_GJU4_824_MONOMER

2. acyl-CoA:sn-glycerol-3-phosphate 1-O-acyltransferase, EC 2.3.1.15
   CoA + 1-acyl-sn-glycerol 3-phosphate <=> acyl-CoA + sn-glycerol 3-phosphate(2-)  (intracellular)
   Genes: L1115_00857 or L1115_00862 or MetaCyc_GJU4_858_MONOMER

Subsystem: Glycerolipid metabolism